Methane metabolism in Photobacterium damselae
Subsystem of 38293.0 (lanl/friendlyNets), a genome-scale metabolic model of Photobacterium damselae. It holds 6 reactions and 6 genes.
The model file names no subsystems; reactions are grouped by the subsystem or pathway that their identifiers have in BiGG, VMH, KEGG or MetaCyc, so a group may be only a fragment of its pathway.

1. ATP:D-fructose-6-phosphate 1-phosphotransferase, EC 2.7.1.11
   D-fructose-6-phosphate + ATP => D-fructose-1,6-bisphosphate + ADP + H+  (cytosol)
   Genes: WP_005302595.1

2. D-Fructose-1,6-bisphosphate 1-phosphohydrolase, EC 3.1.3.11
   H2O + D-fructose-1,6-bisphosphate => Phosphate + D-fructose-6-phosphate  (cytosol)
   Genes: WP_065172436.1

3. D-fructose-1,6-bisphosphate D-glyceraldehyde-3-phosphate-lyase (glycerone-phosphate-forming), EC 4.1.2.13
   D-fructose-1,6-bisphosphate <=> Glycerone-phosphate + Glyceraldehyde3-phosphate  (cytosol)
   Genes: WP_044174442.1

4. S-(hydroxymethyl)glutathione dehydrogenase, EC 1.-.-.-, 1.1.1.284
   S-(Hydroxymethyl)glutathione + NAD <=> S-Formylglutathione + NADH + H+  (cytosol)
   Genes: WP_005300708.1

5. S-Formylglutathione hydrolase, EC 3.1.2.12
   H2O + S-Formylglutathione <=> GSH + Formate + H+  (cytosol)
   Genes: WP_068946894.1

6. S-(hydroxymethyl)glutathione synthase, EC 4.4.1.22
   Formaldehyde + GSH <=> S-(Hydroxymethyl)glutathione  (cytosol)
   Genes: WP_086367800.1

Genes: WP_005302595.1, WP_005300708.1, WP_065172436.1, WP_044174442.1, WP_086367800.1, WP_068946894.1